Cardiolipin Biosynthesis CL(i-15:0/16:0/17:0/18:2(9Z,11Z)) (SMP0315856, PW321521)

Organism: Mus musculus
Category: Metabolite Pathway / Metabolic
Propagated by homology from PW237659

Reactions among these elements
1. Dihydroxyacetone phosphate + NADH => Glycerol 3-phosphate + NAD; enzyme: Glycerol-3-phosphate dehydrogenase [NAD(+)], cytoplasmic (Gpd1)
2. Isopentadecanoyl-CoA + Glycerol 3-phosphate => Coenzyme A + LysoPA(i-15:0/0:0); enzyme: Glycerol-3-phosphate acyltransferase

Proteins
Glycerol-3-phosphate dehydrogenase [NAD(+)], cytoplasmic (Gpd1, P13707); Glycerol-3-phosphate dehydrogenase [NAD(+)], cytoplasmic (Gpd1, Q5DTS5); 1-Acyl-sn-glycerol-3-phosphate acyltransferase epsilon (Agpat5, Q9D1E8); 1-acyl-sn-glycerol-3-phosphate acyltransferase epsilon (Agpat5, Q8CGN6); Phosphatidate cytidylyltransferase 2 (Cds2, Q99L43); Phosphatidate cytidylyltransferase 2 (Cds2, Q6NSU1); CDP-diacylglycerol--glycerol-3-phosphate 3-phosphatidyltransferase, mitochondrial (Pgs1, Q8BHF7); CDP-diacylglycerol--glycerol-3-phosphate 3-phosphatidyltransferase, mitochondrial (Pgs1, Q8R4R7); Phosphatidylglycerophosphatase and protein-tyrosine phosphatase 1 (Ptpmt1, Q66GT5); Phosphatidylglycerophosphatase and protein-tyrosine phosphatase 1 (Ptpmt1, Q9D622); Glycerol-3-phosphate acyltransferase; Cardiolipin synthase

Genes in the diagram
Gpam, Crls1

Metabolites
Coenzyme A; Cytidine monophosphate; Cytidine triphosphate; Dihydroxyacetone phosphate; Glycerol 3-phosphate; Hydrogen Ion; Isopentadecanoyl-CoA; LysoPA(i-15:0/0:0); NAD; NADH; PA(i-15:0/16:0); PG(16:0/16:0); Phosphate; Pyrophosphate; Water

Description
Cardiolipin (CL) is an important component of the inner mitochondrial membrane where it constitutes about 20% of the total lipid composition. It is essential for the optimal function of numerous enzymes that are involved in mitochondrial energy metabolism (Wikipedia). Cardiolipin biosynthesis occurs mainly in the mitochondria, but there also exists an alternative synthesis route for CDP-diacylglycerol that takes place in the endoplasmic reticulum. This second route may supplement this pathway. All membrane-localized enzymes are coloured dark green in the image. First, dihydroxyacetone phosphate (or glycerone phosphate) from glycolysis is used by the cytosolic enzyme glycerol-3-phosphate dehydrogenase [NAD(+)] to synthesize sn-glycerol 3-phosphate. Second, the mitochondrial outer membrane enzyme glycerol-3-phosphate acyltransferase esterifies an acyl-group to the sn-1 position of sn-glycerol 3-phosphate to form 1-acyl-sn-glycerol 3-phosphate (lysophosphatidic acid or LPA). Third, the enzyme 1-acyl-sn-glycerol-3-phosphate acyltransferase converts LPA into phosphatidic acid (PA or 1,2-diacyl-sn-glycerol 3-phosphate) by esterifying an acyl-group to the sn-2 position of the glycerol backbone. PA is then transferred to the inner mitochondrial membrane to continue cardiolipin synthesis. Fourth, magnesium-dependent phosphatidate cytidylyltransferase catalyzes the conversion of PA into CDP-diacylglycerol. Fifth, CDP-diacylglycerol--glycerol-3-phosphate 3-phosphatidyltransferase synthesizes phosphatidylglycerophosphate (PGP). Sixth, phosphatidylglycerophosphatase and protein-tyrosine phosphatase dephosphorylates PGP to form phosphatidylglycerol (PG). Last, cardiolipin synthase catalyzes the synthesis of cardiolipin by transferring a phosphatidyl group from a second CDP-diacylglycerol to PG. It requires a divalent metal cation cofactor.

References
PMID 3027100, PMID 3755721, PMID 3015943, PMID 1721057, PMID 16682971, PMID 16141072